2-deoxy-D-ribose degradation II in an organism or community that the file does not name
Subsystem of bin1 (pavan-kumar-s/community_modelling), a genome-scale metabolic model of an organism or community that the file does not name. It holds 3 reactions and 12 genes.

1. Acetyl-CoA:acetyl-CoA C-acetyltransferase, EC 2.3.1.16, 2.3.1.9
   2 Acetyl-CoA ⇌ CoA + Acetoacetyl-CoA  (cytosol)
   Genes: NODE_1_27610_28917 or NODE_1_826867_828069 or NODE_1_1419714_1420892 or NODE_1_1290688_1289486 or NODE_2_265092_263920 or NODE_32_81597_80437 or NODE_43_6507_7667
   KEGG R00238; MetaNetX MNXR95194

2. butanoyl-CoA:acetyl-CoA C-butanoyltransferase, EC 2.3.1.16, 2.3.1.9
   Acetyl-CoA + Butyryl-CoA ⇌ CoA + 3-Oxohexanoyl-CoA  (cytosol)
   Genes: NODE_1_27610_28917 or NODE_1_1419717_1420889 or NODE_1_826870_828063 or NODE_1_1290688_1289486 or NODE_2_265083_263920 or NODE_32_81597_80437 or NODE_43_6507_7667
   KEGG R01177; MetaNetX MNXR95196

3. ATP:(R)-glycerate 2-phosphotransferase, EC 2.7.1.165
   ATP + Glycerate → H+ + ADP + 2-Phospho-D-glycerate  (cytosol)
   Genes: NODE_2_660152_659010 or NODE_2_199184_198057
   KEGG R08572; MetaNetX MNXR100329